One carbon pool by folate - Brevibacillus sp. NSP2.1
KEGG pathway brep00670
Organism: Brevibacillus sp. NSP2.1 (Prokaryotes > Bacteria > Bacilli > Brevibacillus)
The steps and any description are KEGG's general ones. This genome's genes are matched to them by orthology.
Only part of this genome's gene assignments is listed here.
Class: Metabolism > Metabolism of cofactors and vitamins

C1-unit interconversion, prokaryotes (module M00140, partly present):
1. Tetrahydrofolate <=> 5,10-Methylenetetrahydrofolate. Reaction R00945.
2. 5,10-Methylenetetrahydrofolate <=> 5,10-Methenyltetrahydrofolate. 5,10-Methylenetetrahydrofolate + NADP+ <=> 5,10-Methenyltetrahydrofolate + NADPH (R01220, EC 1.5.1.5). Catalysed by methylenetetrahydrofolate dehydrogenase (NADP+) / methenyltetrahydrofolate cyclohydrolase: folD (M655_015995).
3. 5,10-Methenyltetrahydrofolate <=> 10-Formyltetrahydrofolate. 5,10-Methenyltetrahydrofolate + H2O <=> 10-Formyltetrahydrofolate + H+ (R01655, EC 3.5.4.9). Catalysed by methylenetetrahydrofolate dehydrogenase (NADP+) / methenyltetrahydrofolate cyclohydrolase: folD.
4. 10-Formyltetrahydrofolate <=> Tetrahydrofolate. Tetrahydrofolate + Formate + ATP <=> ADP + Orthophosphate + 10-Formyltetrahydrofolate (R00943, EC 6.3.4.3). Catalysed by formate--tetrahydrofolate ligase: M655_001885.

Further reactions:
  5-Methyltetrahydrofolate <=> Tetrahydrofolate. 5-Methyltetrahydrofolate + L-Homocysteine <=> Tetrahydrofolate + L-Methionine (R00946, EC 2.1.1.13). Catalysed by 5-methyltetrahydrofolate--homocysteine methyltransferase: metH (M655_016610).
  Tetrahydrofolate <=> 5,10-Methylenetetrahydrofolate. [Protein]-S8-aminomethyldihydrolipoyllysine + Tetrahydrofolate <=> Dihydrolipoylprotein + 5,10-Methylenetetrahydrofolate + Ammonia (R04125, EC 2.1.2.10). Catalysed by glycine cleavage system T protein (aminomethyltransferase): gcvT (M655_016185).
  5,10-Methylenetetrahydrofolate <=> Tetrahydrofolate. 5,10-Methylenetetrahydrofolate + dUMP + NADPH + H+ <=> Tetrahydrofolate + dTMP + NADP+ (R06613, EC 2.1.1.148). Catalysed by thymidylate synthase (FAD): thyX (M655_024950).
  5,10-Methenyltetrahydrofolate => Folinic acid. Folinic acid <=> 5,10-Methenyltetrahydrofolate + H2O (R02300, EC 2.1.2.10). Catalysed by glycine cleavage system T protein (aminomethyltransferase): gcvT.
  5,10-Methenyltetrahydrofolate => Tetrahydrofolate. 5'-Phosphoribosylglycinamide + 5,10-Methenyltetrahydrofolate + H2O <=> 5'-Phosphoribosyl-N-formylglycinamide + Tetrahydrofolate (R04326, EC 2.1.2.2). Catalysed by phosphoribosylglycinamide formyltransferase 1: purN (M655_024385).
  10-Formyltetrahydrofolate => Tetrahydrofolate. 10-Formyltetrahydrofolate + H2O <=> Formate + Tetrahydrofolate (R00944, EC 3.5.1.10). Catalysed by formyltetrahydrofolate deformylase: purU (M655_004625), purU (M655_020015).
  10-Formyltetrahydrofolate <=> Tetrahydrofolate. 10-Formyltetrahydrofolate + 5'-Phosphoribosylglycinamide <=> Tetrahydrofolate + 5'-Phosphoribosyl-N-formylglycinamide (R04325, EC 2.1.2.2). Catalysed by phosphoribosylglycinamide formyltransferase 1: purN.
  10-Formyltetrahydrofolate <=> Tetrahydrofolate. 10-Formyltetrahydrofolate + 1-(5'-Phosphoribosyl)-5-amino-4-imidazolecarboxamide <=> Tetrahydrofolate + 1-(5'-Phosphoribosyl)-5-formamido-4-imidazolecarboxamide (R04560, EC 2.1.2.3). Catalysed by phosphoribosylaminoimidazolecarboxamide formyltransferase / IMP cyclohydrolase: purH (M655_024360).

Other genes on the map:
  lpdA (M655_001125): dihydrolipoyl dehydrogenase [K00382; EC 1.8.1.4]
  lpdA (M655_001755): dihydrolipoyl dehydrogenase [K00382; EC 1.8.1.4]
  lpdA (M655_012335): dihydrolipoyl dehydrogenase [K00382; EC 1.8.1.4]
  lpdA (M655_013355): dihydrolipoyl dehydrogenase [K00382; EC 1.8.1.4]
  lpdA (M655_015855): dihydrolipoyl dehydrogenase [K00382; EC 1.8.1.4]
  gcvH (M655_005195): glycine cleavage system H protein [K02437]
